SRR9275361.asm1 (Gibbons-Lab/2021_microbiome_course_data): Cofactor and Prosthetic Group Metabolism
Organism: an organism or community that the file does not name
17 reactions and 15 genes.
The model file names no subsystems; reactions are grouped by the subsystem or pathway that their identifiers have in BiGG, VMH, KEGG or MetaCyc, so a group may be only a fragment of its pathway.

1. 4-(cytidine 5'-diphospho)-2-C-methyl-D-erythritol kinase (CDPMEK_1)
   4-(cytidine 5'-diphospho)-2-C-methyl-D-erythritol + ATP → 2-phospho-4-(cytidine 5'-diphospho)-2-C-methyl-D-erythritol + ADP + H+  (cytosol)
   Genes: k141_46_31

2. Dephospho-CoA kinase (DPCOAK_1)
   ATP + Dephospho-CoA → ADP + CoA + H+  (cytosol)
   Genes: k141_35_48

3. GTP cyclohydrolase II (GTPCII_1)
   GTP + 3 H2O → 2 5 Diamino 6 hydroxy 4 5 phosphoribosylamino pyrimidine + Formate + 2 H+ + Diphosphate  (cytosol)

4. ATP:GTP 3'-diphosphotransferase (GTPDPK_1), EC 2.7.6.5
   ATP + GTP → AMP + Guanosine 3'-diphosphate 5'-triphosphate + H+  (cytosol)
   Genes: k141_29_15 or k141_71_83

5. Hydroxymethylpyrimidine kinase (ATP) (HMPK1_1)
   4-Amino-5-hydroxymethyl-2-methylpyrimidine + ATP → 4-Amino-2-methyl-5-phosphomethylpyrimidine + ADP + H+  (cytosol)
   Genes: k141_19_70

6. Lipoate-ATP adenylate transferase (LIPATPT_2)
   ATP + H+ + Lipoate → Lipoyl-AMP + Diphosphate  (cytosol)
   Genes: k141_75_38

7. NAD kinase (NADK_1)
   ATP + NAD+ → ADP + NADP+ + H+  (cytosol)
   Genes: k141_74_45

8. Pyridoxal kinase (PYDXK_1)
   ATP + Pyridoxal → ADP + Pyridoxal 5'-phosphate + H+  (cytosol)
   Genes: k141_19_70

9. Riboflavin kinase (RBFK_1)
   ATP + Riboflavin C17H20N4O6 → ADP + FMN C17H19N4O9P + H+  (cytosol)
   Genes: k141_0_17

10. FMN adenylyltransferase (FMNAT_1)
   ATP + FMN C17H19N4O9P + H+ → FAD + Diphosphate  (cytosol)
   Genes: k141_0_17

11. Staphyloferrin A Mediated Iron Acquisition (SMIA1)
   Fe2+ + Staphyloferrin A ⇌ Iron bound extracellular staphyloferrin A  (extracellular space)
   Genes: k141_35_44

12. Staphyloferrin B Mediated Iron Acquisition (SMIB1)
   Fe2+ + Staphyloferrin B ⇌ Iron bound extracellular staphyloferrin B  (extracellular space)
   Genes: k141_35_44

13. Hydrogen peroxide reductase (thioredoxin) (THIORDXi), EC 1.11.1.15, 1.11.1.16
   Hydrogen peroxide + Reduced thioredoxin → 2 H2O + Oxidized thioredoxin  (cytosol)
   Genes: k141_26_12 or k141_75_46 or (k141_26_12 and k141_26_13) or (k141_26_12 and k141_75_46)

14. Thiazole phosphate synthesis (THZPSN_1)
   ATP + L-Cysteine + 1-deoxy-D-xylulose 5-phosphate + L-Tyrosine → 4-Hydroxy-benzyl alcohol + 4-Methyl-5-(2-phosphoethyl)-thiazole + L-Alanine + AMP + CO2 + H2O + Diphosphate + H+  (cytosol)
   Genes: k141_71_54

15. Glycine-cleavage complex (GCCa_1)
   GcvH N6-(lipoyl)lysine + Glycine + H+ → CO2 + S-Aminomethyldihydrolipoylprotein (gcvH)  (cytosol)
   Genes: k141_75_42

16. Glycine cleavage complex (GCCb_1)
   S-Aminomethyldihydrolipoylprotein (gcvH) + 5,6,7,8-Tetrahydrofolate → Dihydrolipolprotein (gcvH) + 5,10-Methylenetetrahydrofolate + Ammonium  (cytosol)
   Genes: k141_75_42

17. Glycine-cleavage complex (GCCc_1)
   Dihydrolipolprotein (gcvH) + NAD+ ⇌ GcvH N6-(lipoyl)lysine + H+ + NADH  (cytosol)
   Genes: k141_74_13 and k141_75_42